Cardiolipin Biosynthesis CL(13:0/13:0/17:0/i-22:0) (SMP0303152)

Organism: Mus musculus
Category: Metabolite Pathway / Metabolic

Summary
Cardiolipin (CL) is an important component of the inner mitochondrial membrane where it constitutes about 20% of the total lipid composition. It is essential for the optimal function of numerous enzymes that are involved in mitochondrial energy metabolism (Wikipedia). Cardiolipin biosynthesis occurs mainly in the mitochondria, but there also exists an alternative synthesis route for CDP-diacylglycerol that takes place in the endoplasmic reticulum. This second route may supplement this pathway. All membrane-localized enzymes are coloured dark green in the image. First, dihydroxyacetone phosphate (or glycerone phosphate) from glycolysis is used by the cytosolic enzyme glycerol-3-phosphate dehydrogenase [NAD(+)] to synthesize sn-glycerol 3-phosphate. Second, the mitochondrial outer membrane enzyme glycerol-3-phosphate acyltransferase esterifies an acyl-group to the sn-1 position of sn-glycerol 3-phosphate to form 1-acyl-sn-glycerol 3-phosphate (lysophosphatidic acid or LPA). Third, the enzyme 1-acyl-sn-glycerol-3-phosphate acyltransferase converts LPA into phosphatidic acid (PA or 1,2-diacyl-sn-glycerol 3-phosphate) by esterifying an acyl-group to the sn-2 position of the glycerol backbone. PA is then transferred to the inner mitochondrial membrane to continue cardiolipin synthesis. Fourth, magnesium-dependent phosphatidate cytidylyltransferase catalyzes the conversion of PA into CDP-diacylglycerol. Fifth, CDP-diacylglycerol--glycerol-3-phosphate 3-phosphatidyltransferase synthesizes phosphatidylglycerophosphate (PGP). Sixth, phosphatidylglycerophosphatase and protein-tyrosine phosphatase dephosphorylates PGP to form phosphatidylglycerol (PG). Last, cardiolipin synthase catalyzes the synthesis of cardiolipin by transferring a phosphatidyl group from a second CDP-diacylglycerol to PG. It requires a divalent metal cation cofactor.

References
PMID 3027100, PMID 3755721, PMID 3015943, PMID 1721057, PMID 16682971, PMID 16141072